Cardiolipin Biosynthesis CL(i-14:0/i-14:0/a-13:0/a-13:0)[rac] (PW402219)

Organism: Homo sapiens
Category: Metabolic

Description:
Cardiolipin (CL) is an important component of the inner mitochondrial membrane where it constitutes about 20% of the total lipid composition. It is essential for the optimal function of numerous enzymes that are involved in mitochondrial energy metabolism (Wikipedia). Cardiolipin biosynthesis occurs mainly in the mitochondria, but there also exists an alternative synthesis route for CDP-diacylglycerol that takes place in the endoplasmic reticulum. This second route may supplement this pathway. All membrane-localized enzymes are coloured dark green in the image. First, dihydroxyacetone phosphate (or glycerone phosphate) from glycolysis is used by the cytosolic enzyme glycerol-3-phosphate dehydrogenase [NAD(+)] to synthesize sn-glycerol 3-phosphate. Second, the mitochondrial outer membrane enzyme glycerol-3-phosphate acyltransferase esterifies an acyl-group to the sn-1 position of sn-glycerol 3-phosphate to form 1-acyl-sn-glycerol 3-phosphate (lysophosphatidic acid or LPA). Third, the enzyme 1-acyl-sn-glycerol-3-phosphate acyltransferase converts LPA into phosphatidic acid (PA or 1,2-diacyl-sn-glycerol 3-phosphate) by esterifying an acyl-group to the sn-2 position of the glycerol backbone. PA is then transferred to the inner mitochondrial membrane to continue cardiolipin synthesis. Fourth, magnesium-dependent phosphatidate cytidylyltransferase catalyzes the conversion of PA into CDP-diacylglycerol. Fifth, CDP-diacylglycerol--glycerol-3-phosphate 3-phosphatidyltransferase synthesizes phosphatidylglycerophosphate (PGP). Sixth, phosphatidylglycerophosphatase and protein-tyrosine phosphatase dephosphorylates PGP to form phosphatidylglycerol (PG). Last, cardiolipin synthase catalyzes the synthesis of cardiolipin by transferring a phosphatidyl group from a second CDP-diacylglycerol to PG. It requires a divalent metal cation cofactor.

Reactions among these elements:
1. Dihydroxyacetone phosphate + NADH => Glycerol 3-phosphate + NAD; catalyst: Glycerol-3-phosphate dehydrogenase [NAD(+)], cytoplasmic (GPD1)
2. Isotetradecanoyl-CoA + Glycerol 3-phosphate => Coenzyme A + LysoPA(i-14:0/0:0); catalyst: Glycerol-3-phosphate acyltransferase (GPAM)
3. LysoPA(i-14:0/0:0) + Isotetradecanoyl-CoA => PA(i-14:0/i-14:0) + Coenzyme A; catalyst: 1-Acyl-sn-glycerol-3-phosphate acyltransferase epsilon (AGPAT5)
4. Cytidine triphosphate + PA(i-14:0/i-14:0) => Pyrophosphate + CDP-DG(i-14:0/i-14:0); catalyst: Phosphatidate cytidylyltransferase 2 (CDS2)
5. CDP-DG(i-14:0/i-14:0) + Glycerol 3-phosphate => PGP(i-14:0/i-14:0) + Cytidine monophosphate; catalyst: CDP-diacylglycerol--glycerol-3-phosphate 3-phosphatidyltransferase, mitochondrial (PGS1)

Proteins:
Glycerol-3-phosphate dehydrogenase [NAD(+)], cytoplasmic (GPD1, P21695); 1-Acyl-sn-glycerol-3-phosphate acyltransferase epsilon (AGPAT5, Q9NUQ2); Phosphatidate cytidylyltransferase 2 (CDS2, O95674); CDP-diacylglycerol--glycerol-3-phosphate 3-phosphatidyltransferase, mitochondrial (PGS1, Q32NB8); Phosphatidylglycerophosphatase and protein-tyrosine phosphatase 1 (PTPMT1, Q8WUK0); Cardiolipin synthase (CRLS1, Q9UJA2); Glycerol-3-phosphate acyltransferase

Genes in the diagram:
GPAM

Metabolites:
CDP-DG(a-13:0/a-13:0); CDP-DG(i-14:0/i-14:0); Coenzyme A; Cytidine monophosphate; Cytidine triphosphate; Dihydroxyacetone phosphate; Glycerol 3-phosphate; Hydrogen Ion; Isotetradecanoyl-CoA; LysoPA(i-14:0/0:0); NAD; NADH; PA(i-14:0/i-14:0); PG(16:0/16:0); PGP(i-14:0/i-14:0); Phosphate; Pyrophosphate; Water

References:
PMID 16678169, PMID 21173190, PMID 22409430, PMID 16460752